Cardiolipin Biosynthesis CL(18:0/18:0/16:1(9Z)/22:5(7Z,10Z,13Z,16Z,19Z)) (SMP0069467, PW070480)

Organism: Mus musculus
Category: Metabolic

Summary:
Cardiolipin (CL) is an important component of the inner mitochondrial membrane where it constitutes about 20% of the total lipid composition. It is essential for the optimal function of numerous enzymes that are involved in mitochondrial energy metabolism (Wikipedia). Cardiolipin biosynthesis occurs mainly in the mitochondria, but there also exists an alternative synthesis route for CDP-diacylglycerol that takes place in the endoplasmic reticulum. This second route may supplement this pathway. All membrane-localized enzymes are coloured dark green in the image. First, dihydroxyacetone phosphate (or glycerone phosphate) from glycolysis is used by the cytosolic enzyme glycerol-3-phosphate dehydrogenase [NAD(+)] to synthesize sn-glycerol 3-phosphate. Second, the mitochondrial outer membrane enzyme glycerol-3-phosphate acyltransferase esterifies an acyl-group to the sn-1 position of sn-glycerol 3-phosphate to form 1-acyl-sn-glycerol 3-phosphate (lysophosphatidic acid or LPA). Third, the enzyme 1-acyl-sn-glycerol-3-phosphate acyltransferase converts LPA into phosphatidic acid (PA or 1,2-diacyl-sn-glycerol 3-phosphate) by esterifying an acyl-group to the sn-2 position of the glycerol backbone. PA is then transferred to the inner mitochondrial membrane to continue cardiolipin synthesis. Fourth, magnesium-dependent phosphatidate cytidylyltransferase catalyzes the conversion of PA into CDP-diacylglycerol. Fifth, CDP-diacylglycerol--glycerol-3-phosphate 3-phosphatidyltransferase synthesizes phosphatidylglycerophosphate (PGP). Sixth, phosphatidylglycerophosphatase and protein-tyrosine phosphatase dephosphorylates PGP to form phosphatidylglycerol (PG). Last, cardiolipin synthase catalyzes the synthesis of cardiolipin by transferring a phosphatidyl group from a second CDP-diacylglycerol to PG. It requires a divalent metal cation cofactor.

Proteins:
Glycerol-3-phosphate acyltransferase 1, mitochondrial (Gpam, Q61586); Phosphatidylglycerophosphatase and protein-tyrosine phosphatase 1 (Ptpmt1, Q66GT5); CDP-diacylglycerol--glycerol-3-phosphate 3-phosphatidyltransferase, mitochondrial (Pgs1, Q8BHF7); Phosphatidate cytidylyltransferase 2 (Cds2, Q99L43); 1-acyl-sn-glycerol-3-phosphate acyltransferase epsilon (Agpat5, Q9D1E8); Cardiolipin synthase (CMP-forming) (Crls1, Q80ZM8); Glycerol-3-phosphate dehydrogenase [NAD(+)], cytoplasmic (Gpd1, P13707)

Metabolites:
CDP-DG(16:1(9Z)/22:5(7Z,10Z,13Z,16Z,19Z)); CDP-DG(18:0/18:0); CL(18:0/18:0/16:1(9Z)/22:5(7Z,10Z,13Z,16Z,19Z)); Coenzyme A; Cytidine monophosphate; Cytidine triphosphate; Dihydroxyacetone phosphate; Glycerol 3-phosphate; Hydrogen Ion; LPA(18:0/0:0); NAD; NADH; PA(18:0/18:0); PG(18:0/18:0); PGP(18:0/18:0); Phosphate; Pyrophosphate; Stearoyl-CoA; Water

Steps:
1. NADH + Dihydroxyacetone phosphate + Hydrogen Ion => NAD + Glycerol 3-phosphate; catalyst: Glycerol-3-phosphate dehydrogenase [NAD(+)], cytoplasmic (Gpd1)
2. Stearoyl-CoA + Glycerol 3-phosphate => Coenzyme A + LPA(18:0/0:0); catalyst: Glycerol-3-phosphate acyltransferase 1, mitochondrial (Gpam)
3. Stearoyl-CoA + LPA(18:0/0:0) => Coenzyme A + PA(18:0/18:0); catalyst: 1-acyl-sn-glycerol-3-phosphate acyltransferase epsilon (Agpat5)
4. Transport: PA(18:0/18:0) [Mitochondrial Outer Membrane] => PA(18:0/18:0) [Mitochondrial Inner Membrane]
5. Cytidine triphosphate + PA(18:0/18:0) => Pyrophosphate + CDP-DG(18:0/18:0); catalyst: Phosphatidate cytidylyltransferase 2 (Cds2); EC 2.7.7.41
6. CDP-DG(18:0/18:0) + Glycerol 3-phosphate => Cytidine monophosphate + PGP(18:0/18:0); catalyst: CDP-diacylglycerol--glycerol-3-phosphate 3-phosphatidyltransferase, mitochondrial (Pgs1); EC 2.7.8.5
7. Water + PGP(18:0/18:0) => PG(18:0/18:0) + Phosphate; catalyst: Phosphatidylglycerophosphatase and protein-tyrosine phosphatase 1 (Ptpmt1)
8. PG(18:0/18:0) + CDP-DG(16:1(9Z)/22:5(7Z,10Z,13Z,16Z,19Z)) => Cytidine monophosphate + CL(18:0/18:0/16:1(9Z)/22:5(7Z,10Z,13Z,16Z,19Z)); catalyst: Cardiolipin synthase (CMP-forming) (Crls1)

Linked pathways:
Glycolysis via Dihydroxyacetone phosphate